One subsystem of Lactobacillus reuteri strain 484_39 (Tjmoutinho/Lactobacillus), a genome-scale metabolic model of Limosilactobacillus reuteri: 11 reactions and 7 genes.
The model file names no subsystems; reactions are grouped by the subsystem or pathway that their identifiers have in BiGG, VMH, KEGG or MetaCyc, so a group may be only a fragment of its pathway.

1. ATP:pantothenate 4'-phosphotransferase, EC 2.7.1.33
   ATP + PAN <-> ADP + H+ + 4-phosphopantothenate  (cytosol)
   Genes: 1598_._178_._peg_._2216 or 1598_._178_._peg_._2216

2. (R)-4'-Phosphopantothenate:L-cysteine ligase, EC 6.3.2.5
   CTP + L-Cysteine + 4-phosphopantothenate -> PPi + CMP + 2 H+ + (R)-4'-Phosphopantothenoyl-L-cysteine  (cytosol)
   Genes: 1598_._178_._peg_._1680

3. ATP:pantothenate 4'-phosphotransferase, EC 2.7.1.33
   ATP + N-Pantothenoylcysteine <-> ADP + H+ + (R)-4'-Phosphopantothenoyl-L-cysteine  (cytosol)
   Genes: 1598_._178_._peg_._2216

4. N-[(R)-4'-Phosphopantothenoyl]-L-cysteine carboxy-lyase, EC 4.1.1.36
   H+ + (R)-4'-Phosphopantothenoyl-L-cysteine -> CO2 + Phosphopantetheine  (cytosol)
   Genes: 1598_._178_._peg_._1680 and 1598_._178_._peg_._1680

5. ATP:pantetheine-4'-phosphate adenylyltransferase, EC 2.7.7.3
   ATP + Phosphopantetheine <-> PPi + Dephospho-CoA  (cytosol)
   Genes: 1598_._178_._peg_._1859

6. ATP:dephospho-CoA 3'-phosphotransferase, EC 2.7.1.24
   ATP + Dephospho-CoA -> ADP + CoA + H+  (cytosol)
   Genes: 1598_._178_._peg_._980

7. ATP:pantothenate 4'-phosphotransferase, EC 2.7.1.33, 2.7.1.34
   ATP + Pantetheine <-> ADP + H+ + Phosphopantetheine  (cytosol)
   Genes: 1598_._178_._peg_._2216

8. (R)-4'-Phosphopantothenate:L-cysteine ligase, EC 6.3.2.5, 6.3.2.51
   ATP + L-Cysteine + 4-phosphopantothenate -> PPi + AMP + 2 H+ + (R)-4'-Phosphopantothenoyl-L-cysteine  (cytosol)
   Genes: 1598_._178_._peg_._1680

9. (R)-Pantoate:NADP+ 2-oxidoreductase, EC 1.1.1.169
   NADP + Pantoate <-> NADPH + H+ + 2-Dehydropantoate  (cytosol)
   Genes: (1598_._178_._peg_._1306 or 1598_._178_._peg_._1362) or (1598_._178_._peg_._1306 or 1598_._178_._peg_._1362)

10. 5,10-Methylenetetrahydrofolate:3-methyl-2-oxobutanoate hydroxymethyltransferase, EC 2.1.2.11
   H2O + 3-Methyl-2-oxobutanoate + 5-10-Methylenetetrahydrofolate <-> Tetrahydrofolate + 2-Dehydropantoate  (cytosol)
   Genes: 1598_._178_._peg_._1237

11. CoA:apo-[acyl-carrier-protein] pantetheinephosphotransferase, EC 2.7.8.-, 2.7.8.7
   CoA + apo-ACP -> Adenosine 3-5-bisphosphate + ACP  (cytosol)

Genes: 1598_._178_._peg_._1680, 1598_._178_._peg_._980, 1598_._178_._peg_._1859, 1598_._178_._peg_._2216, 1598_._178_._peg_._1306, 1598_._178_._peg_._1362, 1598_._178_._peg_._1237

Subsystem: Pantothenate and CoA biosynthesis